One subsystem of miBC2022_Pumilibacter_muris_CLA_AA_M08-draft (thh32/MiMiC2), a genome-scale metabolic model of an organism or community that the file does not name: 10 reactions and 7 genes.

1. (S)-Malate:NADP+ oxidoreductase(oxaloacetate-decarboxylating), EC 1.1.1.40
   L-Malate + NADP → CO2 + Pyruvate + NADPH  (cytosol)
   Genes: NODE_1_length_542186_cov_348.989008_77295_78383

2. L-Aspartate:2-oxoglutarate aminotransferase, EC 2.6.1.1
   2-Oxoglutarate + L-Aspartate ⇌ L-Glutamate + Oxaloacetate  (cytosol)
   Genes: NODE_2_length_407529_cov_358.911617_253705_252524 or NODE_3_length_264418_cov_367.729160_204916_205986

3. L-Phenylalanine:2-oxoglutarate aminotransferase, EC 2.6.1.1, 2.6.1.57, 2.6.1.27
   2-Oxoglutarate + L-Phenylalanine ⇌ L-Glutamate + Phenylpyruvate  (cytosol)
   Genes: NODE_2_length_407529_cov_358.911617_253705_252524 or NODE_2_length_407529_cov_358.911617_192367_191366 or NODE_3_length_264418_cov_367.729160_204916_205986

4. L-Tyrosine:2-oxoglutarate aminotransferase, EC 2.6.1.1
   2-Oxoglutarate + L-Tyrosine ⇌ L-Glutamate + p-hydroxyphenylpyruvate  (cytosol)
   Genes: NODE_2_length_407529_cov_358.911617_253705_252524 or NODE_2_length_407529_cov_358.911617_192367_191366 or NODE_3_length_264418_cov_367.729160_204916_205986

5. L-Cysteine:2-oxoglutarate aminotransferase, EC 2.6.1.1
   2-Oxoglutarate + L-Cysteine ⇌ L-Glutamate + Mercaptopyruvate  (cytosol)
   Genes: NODE_2_length_407529_cov_358.911617_253705_252524 or NODE_3_length_264418_cov_367.729160_204916_205986

6. L-Cysteate:2-oxoglutarate aminotransferase, EC 2.6.1.1
   2-Oxoglutarate + L-Cysteate ⇌ L-Glutamate + 3-Sulfopyruvate  (cytosol)
   Genes: NODE_2_length_407529_cov_358.911617_253705_252524 or NODE_3_length_264418_cov_367.729160_204916_205986

7. 3-Sulfino-L-alanine:2-oxoglutarate aminotransferase, EC 2.6.1.1
   2-Oxoglutarate + 3-Sulfinoalanine ⇌ L-Glutamate + 3-Sulfinopyruvate  (cytosol)
   Genes: NODE_2_length_407529_cov_358.911617_253705_252524 or NODE_3_length_264418_cov_367.729160_204916_205986

8. L-erythro-4-Hydroxyglutamate:2-oxoglutarate aminotransferase, EC 2.6.1.1
   2-Oxoglutarate + (2S,4R)-2-amino-4-hydroxypentanedioate ⇌ L-Glutamate + (2R)-2-hydroxy-4-oxopentanedioate  (cytosol)
   Genes: NODE_2_length_407529_cov_358.911617_253705_252524 or NODE_3_length_264418_cov_367.729160_204916_205986

9. oxaloacetate carboxy-lyase (pyruvate-forming), EC 4.1.1.112, 4.1.1.3, 7.2.4.2
   H+ + Oxaloacetate → CO2 + Pyruvate  (cytosol)
   Genes: (NODE_1_length_542186_cov_348.989008_399101_397722 and NODE_1_length_542186_cov_348.989008_400353_399229) or NODE_1_length_542186_cov_348.989008_77295_78383

10. ATP:oxaloacetate carboxy-lyase (transphosphorylating;phosphoenolpyruvate-forming), EC 4.1.1.49
   ATP + Oxaloacetate → CO2 + ADP + Phosphoenolpyruvate  (cytosol)
   Genes: NODE_2_length_407529_cov_358.911617_127975_129519

Subsystem: C4 photosynthetic carbon assimilation cycle, PEPCK type